Glycerophospholipid metabolism in Limosilactobacillus ingluviei
Subsystem of Limosilactobacillus_ingluviei_MAG_02__testmultiplegenomes.RAST.fbamodel (TheMEMOLab/SalmonMicrobialGenomeAtlas_SMGA), a genome-scale metabolic model of Limosilactobacillus ingluviei. It holds 4 reactions and 2 genes.
The model file names no subsystems; reactions are grouped by the subsystem or pathway that their identifiers have in BiGG, VMH, KEGG or MetaCyc, so a group may be only a fragment of its pathway.

1. sn-Glycero-3-phosphocholine glycerophosphohydrolase, EC 3.1.4.2, 3.1.4.46
   H2O + Glycerophosphocholine => H+ + Glycerol-3-phosphate + Choline  (cytosol_0)
   Genes: Limosilactobacillus_ingluviei_MAG_02__testmultiplegenomes.RAST.CDS.1234

2. sn-Glycerol-3-phosphate:NADP+ 2-oxidoreductase, EC 1.1.1.94
   NADP + Glycerol-3-phosphate <=> NADPH + H+ + Glycerone-phosphate  (cytosol_0)
   Genes: Limosilactobacillus_ingluviei_MAG_02__testmultiplegenomes.RAST.CDS.391

3. sn-Glycerol-3-phosphate:NAD+ 2-oxidoreductase, EC 1.1.1.8, 1.1.1.94
   NAD + Glycerol-3-phosphate <=> NADH + H+ + Glycerone-phosphate  (cytosol_0)
   Genes: Limosilactobacillus_ingluviei_MAG_02__testmultiplegenomes.RAST.CDS.391

4. sn-Glycero-3-phosphoethanolamine glycerophosphohydrolase, EC 3.1.4.2, 3.1.4.46
   H2O + Glycerophosphoethanolamine => H+ + Glycerol-3-phosphate + Aminoethanol  (cytosol_0)
   Genes: Limosilactobacillus_ingluviei_MAG_02__testmultiplegenomes.RAST.CDS.1234

Genes: Limosilactobacillus_ingluviei_MAG_02__testmultiplegenomes.RAST.CDS.391, Limosilactobacillus_ingluviei_MAG_02__testmultiplegenomes.RAST.CDS.1234